Drug metabolism in Escherichia coli 2845350
Subsystem of AGORA2 Escherichia coli 2845350, a genome-scale metabolic model of Escherichia coli 2845350, version 2.01. It holds 184 reactions and 3 genes.

- 1-hydroxy S-ibuprofen-glucuronide + H2O → 1-hydroxy S-ibuprofen + D-glucuronate + H+ in the cytosol. 1-hydroxy S-ibuprofen beta-glucuronidase, encoded by 1116124.3.1951_56.peg.
- 1-OH-midazolam-glucuronide + H2O → 1-OH-midazolam + D-glucuronate in the cytosol. 1-OH-midazolam-glucuronide beta-glucuronidase, encoded by 1116124.3.1951_56.peg.
- 2-hydroxy-atorvastatin-acyl-glucuronide + H2O → 2-hydroxy-atorvastatin-acid / ortho-hydroxy-atorvastatin acid + D-glucuronate + H+ in the cytosol. 2-hydroxy-atorvastatin-acyl-glucuronide beta-glucuronidase, encoded by 1116124.3.1951_56.peg.
- 2-hydroxy-atorvastatin-lactone-glucuronide + H2O → 2-hydroxy-atorvastatin-lactone / ortho-hydroxy-atorvastatin lactone + D-glucuronate in the cytosol. 2-hydroxy-atorvastatin-lactone-glucuronide beta-glucuronidase, encoded by 1116124.3.1951_56.peg.
- 2-hydroxy S-ibuprofen-glucuronide + H2O → 2-hydroxy-S-ibuprofen + D-glucuronate + H+ in the cytosol. 2-hydroxy-S-ibuprofen beta-glucuronidase, encoded by 1116124.3.1951_56.peg.
- 2-Hydroxy Carbamazepine Glucuronide + H2O → 2-Hydroxycarbamazepine + D-glucuronate in the cytosol. 2-Hydroxy Carbamazepine Glucuronide beta-glucuronidase, encoded by 1116124.3.1951_56.peg.
- 2-Hydroxymetronidazole Glucuronide + H2O → 2-Hydroxymetronidazole + D-glucuronate in the cytosol. 2-Hydroxymetronidazole Glucuronide beta-glucuronidase, encoded by 1116124.3.1951_56.peg.
- 3-hydroxy S-ibuprofen-glucuronide + H2O → 3-hydroxy S-ibuprofen + D-glucuronate + H+ in the cytosol. 3-hydroxy S-ibuprofen beta-glucuronidase, encoded by 1116124.3.1951_56.peg.
- 3-Hydroxy Carbamazepine Glucuronide + H2O → 3-Hydroxycarbamazepine + D-glucuronate in the cytosol. 3-Hydroxy Carbamazepine Glucuronide beta-glucuronidase, encoded by 1116124.3.1951_56.peg.
- 3-Hydroxydesloratadine Glucuronide + H2O → 3-Hydroxydesloratadine + D-glucuronate in the cytosol. 3-Hydroxydesloratadine Glucuronide beta-glucuronidase, encoded by 1116124.3.1951_56.peg.
- 3-Hydroxy N-Desethylamiodarone Glucuronide (3-Hydroxy_MDEA_Glc) (M15) + H2O → 3-Hydroxy N-Desethylamiodarone (3-Hydroxy_MDEA) (M8) + D-glucuronate in the cytosol. 3-Hydroxy N-Desethylamiodarone Glucuronide (3-Hydroxy_MDEA_Glc) (M15) beta-glucuronidase, encoded by 1116124.3.1951_56.peg.
- 3-Hydroxymorphinan O-Glucuronide + H2O → 3-Hydroxymorphinan + D-glucuronate in the cytosol. 3-Hydroxymorphinan O-Glucuronide beta-glucuronidase, encoded by 1116124.3.1951_56.peg.
- 4-Dehydroxytempol 1-O-Glucuronide + H2O → 4-Dehydroxytempol + D-glucuronate + H+ in the cytosol. 4-Dehydroxytempol 1-O-Glucuronide beta-glucuronidase, encoded by 1116124.3.1951_56.peg.
- 4-OH-midazolam-glucuronide + H2O → 4-OH-midazolam + D-glucuronate in the cytosol. 4-OH-midazolam-glucuronide beta-glucuronidase, encoded by 1116124.3.1951_56.peg.
- 4-Hydroxydiclofenac Glucuronide + H2O → 4-Hydroxydiclofenac + D-glucuronate + H+ in the cytosol. 4-Hydroxydiclofenac Glucuronide beta-glucuronidase, encoded by 1116124.3.1951_56.peg.
- 4-Hydroxybenzyl Ketoprofen Glucuronide + H2O → 4-Hydroxybenzyl Ketoprofen + D-glucuronate + H+ in the cytosol. 4-Hydroxybenzyl Ketoprofen Glucuronide beta-glucuronidase, encoded by 1116124.3.1951_56.peg.
- 4-Hydroxy Levamisole Glucuronide + H2O → 4-Hydroxy Levamisole (M1) + D-glucuronate in the cytosol. 4-Hydroxy Levamisole Glucuronide beta-glucuronidase, encoded by 1116124.3.1951_56.peg.
- 4-Hydroxymethamphetamine Glucuronide + H2O → 4-Hydroxymethamphetamine + D-glucuronate + H+ in the cytosol. 4-Hydroxymethamphetamine Glucuronide beta-glucuronidase, encoded by 1116124.3.1951_56.peg.
- 4-Hydroxypropranolol Glucuronide + H2O → 4-Hydroxypropanolol + D-glucuronate in the cytosol. 4-Hydroxypropranolol Glucuronide beta-glucuronidase, encoded by 1116124.3.1951_56.peg.
- 4-Hydroxy Triazolam Glucuronide + H2O → 4-Hydroxytriazolam + D-glucuronate in the cytosol. 4-Hydroxy Triazolam Glucuronide beta-glucuronidase, encoded by 1116124.3.1951_56.peg.
- 4-Hydroxyvoriconazole Glucuronide + H2O → 4-Hydroxyvoriconazole + D-glucuronate + H+ in the cytosol. 4-Hydroxyvoriconazole Glucuronide beta-glucuronidase, encoded by 1116124.3.1951_56.peg.
- 5-hydroxy-fluvastatin-glucuronide + H2O → 5-hydroxy-fluvastatin + D-glucuronate in the cytosol. 5-hydroxy-fluvastatin-glucuronide beta-glucuronidase, encoded by 1116124.3.1951_56.peg.
- 5-Hydroxy-Sulfapyridine-O-Glucuronide + H2O → 5-Hydroxy-Sulfapyridine + D-glucuronate + H+ in the cytosol. 5-Hydroxy-Sulfapyridine-O-Glucuronide beta-glucuronidase, encoded by 1116124.3.1951_56.peg.
- 6-beta-OH-gliclazide-glucuronide + H2O → 6-beta-OH-gliclazide + D-glucuronate in the cytosol. 6-beta-OH-gliclazide-glucuronide beta-glucuronidase, encoded by 1116124.3.1951_56.peg.
- 6-hydroxy-fluvastatin-glucuronide + H2O → 6-hydroxy-fluvastatin + D-glucuronate in the cytosol. 6-hydroxy-fluvastatin-glucuronide beta-glucuronidase, encoded by 1116124.3.1951_56.peg.
- 7-beta-OH-gliclazide-glucuronide + H2O → 7-beta-OH-gliclazide + D-glucuronate in the cytosol. 7-beta-OH-gliclazide beta-glucuronidase, encoded by 1116124.3.1951_56.peg.
- 7-hydroxy-Efavirenz Glucuronide + H2O → 7-hydroxy-Efavirenz + D-glucuronate + H+ in the cytosol. 7-hydroxy-Efavirenz Glucuronide beta-glucuronidase, encoded by 1116124.3.1951_56.peg.
- 8,14-Dihydroxyefavirenz Glucuronide + H2O → 8,14-Dihydroxyefavirenz + D-glucuronate + H+ in the cytosol. 8 14-Dihydroxyefavirenz Glucuronide beta-glucuronidase, encoded by 1116124.3.1951_56.peg.
- 8-hydroxy-Efavirenz Glucuronide + H2O → 8-hydroxy-Efavirenz + D-glucuronate + H+ in the cytosol. 8-hydroxy-Efavirenz Glucuronide beta-glucuronidase, encoded by 1116124.3.1951_56.peg.
- 5-Aminosalicylic Acid (Mesalamine) + Acetyl-CoA → N-Acetyl-5-Aminosalicylic Acid + CoA in the cytosol. 5-aminosalicylic acid acetylation, encoded by 1116124.3.1755_48.peg.
- Acetaminophen glucuronide + H2O → acetaminophen/ paracetamol + D-glucuronate in the cytosol. Acetaminophen glucuronide beta-glucuronidase, encoded by 1116124.3.1951_56.peg.
- Acetaminophen Glucuronide + H2O → acetaminophen/ paracetamol + D-glucuronate in the cytosol. Acetaminophen Glucuronide beta-glucuronidase, encoded by 1116124.3.1951_56.peg.
- Acetyl 4-Aminobenzoylglycine Glucuronide + H2O → Acetyl 4-Aminobenzoylglycine + D-glucuronate in the cytosol. Acetyl 4-Aminobenzoylglycine Glucuronide beta-glucuronidase, encoded by 1116124.3.1951_56.peg.
- O2 [periplasm] + R788 (Fostamatinib) [periplasm] → CO2 [periplasm] + H+ [cytosol] + phosphate [cytosol] + R406 [periplasm]. Glycerone Phosphate Phosphohydrolase (Fostamatinib), periplasmatic, no gene assigned.
- 4-Hydroxyalprazolam Glucuronide + H2O → 4-Hydroxyalprazolam + D-glucuronate in the cytosol. 4-Hydroxyalprazolam Glucuronide beta-glucuronidase, encoded by 1116124.3.1951_56.peg.
- Alpha-Hydroxyalprazolam Glucuronide + H2O → Alpha-Hydroxyalprazolam + D-glucuronate in the cytosol. Alpha-Hydroxyalprazolam Glucuronide beta-glucuronidase, encoded by 1116124.3.1951_56.peg.
- Desmethylalfentanil Glucuronide (AM14 Glucuronide) + H2O → Desmethylalfentanil (AM14) + D-glucuronate + H+ in the cytosol. Desmethylalfentanil Glucuronide (AM14 Glucuronide) beta-glucuronidase, encoded by 1116124.3.1951_56.peg.
- AM1c-glucuronide (cyclosporine) + H2O → AM1c (cyclosporine) + D-glucuronate in the cytosol. AM1c-glucuronide (cyclosporine) beta-glucuronidase, encoded by 1116124.3.1951_56.peg.
- N-(4-Hydroxyphenyl)Propanamide Glucuronide (AM5 Glucuronide) + H2O → N-(4-Hydroxyphenyl)Propanamide (AM5) + D-glucuronate + H+ in the cytosol. N-(4-Hydroxyphenyl)Propanamide Glucuronide (AM5 Glucuronide) beta-glucuronidase, encoded by 1116124.3.1951_56.peg.
- Desmethylnoralfentanil Glucuronide (AM6 Glucuronide) + H2O → Desmethylnoralfentanil (AM6) + D-glucuronate + H+ in the cytosol. Desmethylnoralfentanil Glucuronide (AM6 Glucuronide) beta-glucuronidase, encoded by 1116124.3.1951_56.peg.
- Carboxylamiodarone Glucuronide (M19) + H2O → Carboxylamiodarone (M12) + D-glucuronate + H+ in the cytosol. Carboxylamiodarone Glucuronide (M19) beta-glucuronidase, encoded by 1116124.3.1951_56.peg.
- Amiodarone Glucuronide (M16) + H2O → Amiodarone + D-glucuronate + H+ in the cytosol. Amiodarone Glucuronide (M16) beta-glucuronidase, encoded by 1116124.3.1951_56.peg.
- Amantadine M6 Glucuronide + H2O → Oxidation Product Of M3 M6 + D-glucuronate in the cytosol. Amantadine M6 Glucuronide beta-glucuronidase, encoded by 1116124.3.1951_56.peg.
- 4-Aminobenzoylglycine Glucuronide + H2O → 4-Aminobenzoylglycine + D-glucuronate in the cytosol. 4-Aminobenzoylglycine Glucuronide beta-glucuronidase, encoded by 1116124.3.1951_56.peg.
- atorvastatin-acyl-glucuronide / G2 → atorvastatin-lactone + D-glucuronate in the cytosol. atorvastatin-acyl-glucuronide / G2 beta-glucuronidase, encoded by 1116124.3.1951_56.peg.
- atorvastatin-ether-glucuronide -G1 + 2 H2O → atorvastatin-acid + 2 D-glucuronate in the cytosol. atorvastatin-ether-glucuronide -G1 beta-glucuronidase, encoded by 1116124.3.1951_56.peg.
- atorvastatin-lactone-ether-glucuronide / G3 + H2O → atorvastatin-lactone + D-glucuronate in the cytosol. atorvastatin-lactone-ether-glucuronide / G3 beta-glucuronidase, encoded by 1116124.3.1951_56.peg.
- Bis-(P-Hydroxy-Phenyl)-Pyridyl-2-Methane Glucuronide + H2O → (Bis-(P-Hydroxyphenyl)-Pyridyl-2-Methane + D-glucuronate + H+ in the cytosol. Bis-(P-Hydroxy-Phenyl)-Pyridyl-2-Methane Glucuronide beta-glucuronidase, encoded by 1116124.3.1951_56.peg.
- BILR M10 + H2O → BILR 355 + D-glucuronate + H+ in the cytosol. BILR M10 beta-glucuronidase, encoded by 1116124.3.1951_56.peg.
- BILR M12 + H2O → BILR M7 + D-glucuronate + H+ in the cytosol. BILR M12 beta-glucuronidase, encoded by 1116124.3.1951_56.peg.
- BILR M15 + H2O → BILR M14 + D-glucuronate + H+ in the cytosol. BILR M15 beta-glucuronidase, encoded by 1116124.3.1951_56.peg.
- BILR M16 + H2O → BILR 355 + D-glucuronate + H+ in the cytosol. BILR M16 beta-glucuronidase, encoded by 1116124.3.1951_56.peg.
- Bosentan Glucuronide + H2O → Bosentan + D-glucuronate + H+ in the cytosol. Bosentan Glucuronide beta-glucuronidase, encoded by 1116124.3.1951_56.peg.
- Benzoic Acid Glucuronide + H2O → benzoate + D-glucuronate + H+ in the cytosol. Benzoic Acid Glucuronide beta-glucuronidase, encoded by 1116124.3.1951_56.peg.
- Chloramphenicol [periplasm] + H+ [cytosol] + NADPH [cytosol] ⇌ H2O [cytosol] + NADP+ [cytosol] + Nitrosochloramphenicol [periplasm]. Chloramphenicol Microbiota nitroreduction, periplasmatic, no gene assigned.
- S-carboxy ibuprofen glucuronide + H2O → S-carboxy ibuprofen + D-glucuronate + H+ in the cytosol. S-carboxy ibuprofen beta-glucuronidase, encoded by 1116124.3.1951_56.peg.
- Carbamazepine Glucuronide + H2O → Carbamazepine + D-glucuronate in the cytosol. Carbamazepine Glucuronide beta-glucuronidase, encoded by 1116124.3.1951_56.peg.
- 4 H+ [cytosol] + 0.5 O2 [cytosol] + Ubiquinol-8 [cytosol] → H2O [cytosol] + 4 H+ [periplasm] + Ubiquinone-8 [cytosol]. Cytochrome Cbb3 oxidase (Ubiquinol), periplasmatic, no gene assigned.
- CD6168 Glucuronide + H2O → CD6168 + D-glucuronate + 2 H+ in the cytosol. CD6168 Glucuronide beta-glucuronidase, encoded by 1116124.3.1951_56.peg.
- Chloramphenicol 3-Glucuronide + H2O → Chloramphenicol + D-glucuronate in the cytosol. Chloramphenicol 3-Glucuronide beta-glucuronidase, encoded by 1116124.3.1951_56.peg.
- Carboxycelecoxib Glucuronide + H2O → Carboxycelecoxib + D-glucuronate + H+ in the cytosol. Carboxycelecoxib Glucuronide beta-glucuronidase, encoded by 1116124.3.1951_56.peg.
- Celecoxib Glucuronide + H2O → Celecoxib + D-glucuronate in the cytosol. Celecoxib Glucuronide beta-glucuronidase, encoded by 1116124.3.1951_56.peg.
- Clopidogrel Acyl-Beta-D-Glucuronide + H2O → Clopidogrel Carboxylic Acid + D-glucuronate in the cytosol. Clopidogrel Acyl-Beta-D-Glucuronide beta-glucuronidase, encoded by 1116124.3.1951_56.peg.
- cerivastatin-M1-glucuronide + H2O → cerivastatin-M1 + D-glucuronate in the cytosol. cerivastatin-M1-glucuronide beta-glucuronidase, encoded by 1116124.3.1951_56.peg.
- cerivastatin-M23-glucuronide + H2O → cerivastatin-M23 + D-glucuronate in the cytosol. cerivastatin-M23-glucuronide beta-glucuronidase, encoded by 1116124.3.1951_56.peg.
- Clonazepam [periplasm] + 3 H+ [cytosol] + 3 NADPH [cytosol] ⇌ 7-Aminoclonazepam [periplasm] + 2 H2O [cytosol] + 3 NADP+ [cytosol]. Clonazepam Microbiota nitroreduction, periplasmatic, no gene assigned.
- Deaminated Amiodarone Glucuronide (M14) + H2O → Deaminated Amiodarone (M5) + D-glucuronate in the cytosol. Deaminated Amiodarone Glucuronide (M14) beta-glucuronidase, encoded by 1116124.3.1951_56.peg.
- Diclofenac Acyl Glucuronide + H2O → Diclofenac + D-glucuronate + H+ in the cytosol. Diclofenac Acyl Glucuronide beta-glucuronidase, encoded by 1116124.3.1951_56.peg.
- Di-N-Desethylamiodarone Glucuronide Conjugate (DDEA_Glc) + H2O → Di-N-Desethylamiodarone (DDEA) + D-glucuronate in the cytosol. Di-N-Desethylamiodarone Glucuronide Conjugate (DDEA_Glc) beta-glucuronidase, encoded by 1116124.3.1951_56.peg.
- Desmethylastemozole Glucuronide + H2O → Desmethylastemizole + D-glucuronate in the cytosol. Desmethylastemozole Glucuronide beta-glucuronidase, encoded by 1116124.3.1951_56.peg.
- Digoxin 16-Glucuronide + H2O → Digoxin + D-glucuronate + H+ in the cytosol. Digoxin 16-Glucuronide beta-glucuronidase, encoded by 1116124.3.1951_56.peg.
- Deleobuvir Glucuronide + H2O → Deleobuvir + D-glucuronate + 2 H+ in the cytosol. Deleobuvir Glucuronide beta-glucuronidase, encoded by 1116124.3.1951_56.peg.
- Donepezil Metabolite M11 + H2O → 6-O-Desmethyldonepezil + D-glucuronate in the cytosol. Donepezil Metabolite M11 beta-glucuronidase, encoded by 1116124.3.1951_56.peg.
- Donepezil Metabolite M12 + H2O → 5-O-Desmethyl Donepezil + D-glucuronate in the cytosol. Donepezil Metabolite M12 beta-glucuronidase, encoded by 1116124.3.1951_56.peg.
- Donepezil Metabolite M13 + H2O → Donepezil Metabolite M9 + D-glucuronate in the cytosol. Donepezil Metabolite M13 beta-glucuronidase, encoded by 1116124.3.1951_56.peg.
- Donepezil Metabolite M14 + H2O → Donepezil Metabolite M9 + D-glucuronate in the cytosol. Donepezil Metabolite M14 beta-glucuronidase, encoded by 1116124.3.1951_56.peg.
- Etravarine Dihydroxylated Glucuronide + H2O → Etravarine Dihydroxylated (M4, M5, M6) + D-glucuronate + H+ in the cytosol. Etravarine Dihydroxylated Glucuronide beta-glucuronidase, encoded by 1116124.3.1951_56.peg.
- Dihydroxyvoriconazole Glucuronide + H2O → Dihydroxyvoriconazole + D-glucuronate + H+ in the cytosol. Dihydroxyvoriconazole Glucuronide beta-glucuronidase, encoded by 1116124.3.1951_56.peg.
- Dextrorphan O-Glucuronide + H2O → Dextrorphan + D-glucuronate + H+ in the cytosol. Dextrorphan O-Glucuronide beta-glucuronidase, encoded by 1116124.3.1951_56.peg.
- Efavirenz Glucuronide + H2O → Efavirenz + D-glucuronate + H+ in the cytosol. Efavirenz Glucuronide beta-glucuronidase, encoded by 1116124.3.1951_56.peg.
- Eltrombopag Glucuronide (M2) + H2O → Eltrombopag + D-glucuronate + H+ in the cytosol. Eltrombopag Glucuronide (M2) beta-glucuronidase, encoded by 1116124.3.1951_56.peg.
- Eltrombopag M4 (Glucuronide Conjugate) + H2O → D-glucuronate + H+ + Sb_Y (Intermediate Of M4) in the cytosol. Eltrombopag M4 (Glucuronide Conjugate) beta-glucuronidase, encoded by 1116124.3.1951_56.peg.
- 17beta-estradiol 3-glucosiduronic acid + H2O → Estradiol c + D-glucuronate + H+ in the cytosol. Estradiol-17-glucuronide beta-glucuronidase, encoded by 1116124.3.1951_56.peg.
- 16-Glucuronide-estriol + H2O → Estriol c + D-glucuronate + H+ in the cytosol. Estriol-16-glucuronide beta-glucuronidase, encoded by 1116124.3.1951_56.peg.
- estrone 3-glucosiduronic acid + H2O → Estrone cytosol + D-glucuronate + H+ in the cytosol. Estrone-3-glucuronide beta-glucuronidase, encoded by 1116124.3.1951_56.peg.
- Ezetimibe Glucuronide + H2O → Ezetimibe + D-glucuronate in the cytosol. Ezetimibe Glucuronide beta-glucuronidase, encoded by 1116124.3.1951_56.peg.
- 5-Fluorocytosine + H2O + H+ → 5-Fluorouracil + Ammonium in the cytosol. Cytosine Deaminase (5-Fluorocytosine), encoded by 1116124.3.477.peg.
- 5-Fluorocytosine + H2O + H+ → 5-Fluorouracil + Ammonium in the periplasm. Cytosine Deaminase (5-Fluorocytosine), periplasmatic, no gene assigned.
- fluvstatin-glucuronide + H2O → fluvastatin + D-glucuronate in the cytosol. fluvstatin-glucuronide beta-glucuronidase, encoded by 1116124.3.1951_56.peg.
- des-isopropyl-dihydro-fluvastatin-tetranor-glucuronide + H2O → des-isopropyl-dihydro-fluvastatin-tetranor + D-glucuronate in the cytosol. des-isopropyl-dihydro-fluvastatin-tetranor-glucuronide beta-glucuronidase, encoded by 1116124.3.1951_56.peg.
- Galantamine Glucuronide + H2O → D-glucuronate + Galantamine in the cytosol. Galantamine Glucuronide beta-glucuronidase, encoded by 1116124.3.1951_56.peg.
- Gemfibrozil 1-O-Beta-Glucuronide + H2O → D-glucuronate + Gemfibrozil + H+ in the cytosol. Gemfibrozil 1-O-Beta-Glucuronide beta-glucuronidase, encoded by 1116124.3.1951_56.peg.
- M3 Glucuronide + H2O → D-glucuronate + Gemfibrozil M3 (Benzoic Acid Metabolite) + H+ in the cytosol. M3 Glucuronide beta-glucuronidase, encoded by 1116124.3.1951_56.peg.
- M2 Glucuronide + H2O → D-glucuronate + Gemfibrozil M2 (Benzyl Alcohol Metabolite) + H+ in the cytosol. M2 Glucuronide beta-glucuronidase, encoded by 1116124.3.1951_56.peg.
- M1 Glucuronide + H2O → D-glucuronate + Gemfibrozil M1 (4-Ring Hydroxylated Metabolite) + H+ in the cytosol. M1 Glucuronide beta-glucuronidase, encoded by 1116124.3.1951_56.peg.
- glucuronide-thiomethyl-acetaminophen conjugate + H2O → D-glucuronate + thiomethyl-conjugate-acetaminophen in the cytosol. glucuronide-thiomethyl-acetaminophen conjugate beta-glucuronidase, encoded by 1116124.3.1951_56.peg.
- ATP [cytosol] + H2O [cytosol] + potassium [periplasm] → ADP [cytosol] + H+ [periplasm] + potassium [cytosol] + phosphate [cytosol]. H+/K+ Gastric/Non-Gastric P-ATPase And ABC ATPase, periplasmatic (EC 3.6.3.10, 3.6.3.12), no gene assigned.
- H2O + Hesperetin 3,7-Diglucuronide → D-glucuronate + Hesperetin 7-O-Glucuronide (Aglycone Of Hesperidin) in the cytosol. Hesperetin 3 7-Diglucuronide beta-glucuronidase, encoded by 1116124.3.1951_56.peg.
- H2O + Hesperetin 7-O-Glucuronide (Aglycone Of Hesperidin) → D-glucuronate + Hesperetin in the cytosol. Hesperetin 7-O-Glucuronide (Aglycone Of Hesperidin) beta-glucuronidase, encoded by 1116124.3.1951_56.peg.
- H2O + Hesperetin 3,7-Diglucuronide → D-glucuronate + Hesperetin 3-O-Glucuronide (Aglycone Of Hesperidin) in the cytosol. Hesperetin 3 7-Diglucuronide beta-glucuronidase, encoded by 1116124.3.1951_56.peg.
- H2O + Hesperetin 3-O-Glucuronide (Aglycone Of Hesperidin) → D-glucuronate + Hesperetin in the cytosol. Hesperetin 3-O-Glucuronide (Aglycone Of Hesperidin) beta-glucuronidase, encoded by 1116124.3.1951_56.peg.
- H2O + Hesperetin 3-O-Glucuronide 7-Sulfate → D-glucuronate + H+ + Hesperetin 7-O-Sulfate in the cytosol. Hesperetin 3-O-Glucuronide 7-Sulfate beta-glucuronidase, encoded by 1116124.3.1951_56.peg.
- H2O + Hesperetin 7-O-Glucuronide 3-Sulfate → D-glucuronate + H+ + Hesperetin 3-O-Sulfate in the cytosol. Hesperetin 7-O-Glucuronide 3-Sulfate beta-glucuronidase, encoded by 1116124.3.1951_56.peg.
- H2O + ibuprofen acyl glucuronide → D-glucuronate + H+ + ibuprofen-S in the cytosol. ibuprofen acyl glucuronide beta-glucuronidase, encoded by 1116124.3.1951_56.peg.
- H2O + Indomethacin Glucuronide → D-glucuronate + H+ + Indomethacin in the cytosol. Indomethacin Glucuronide beta-glucuronidase, encoded by 1116124.3.1951_56.peg.
- H2O + Indanyl Glucuronide M1 → D-glucuronate + H+ + Indinavir in the cytosol. Indanyl Glucuronide M1 beta-glucuronidase, encoded by 1116124.3.1951_56.peg.
- Acetyl-CoA + Isoniazid ⇌ N-Acetylisoniazid + CoA in the cytosol. 5-aminosalicylic acid acetylation, encoded by 1116124.3.1755_48.peg.
- H2O + Isosorbide 5-Mononitrate 2-Beta-D-Glucuronide → D-glucuronate + Isosorbide 5-Mononitrate in the cytosol. Isosorbide 5-Mononitrate 2-Beta-D-Glucuronide beta-glucuronidase, encoded by 1116124.3.1951_56.peg.
- H2O + Ketoprofen Glucuronide → D-glucuronate + H+ + Ketoprofen (2-(3-Benzoylphenyl)Propionic Acid) in the cytosol. Ketoprofen Glucuronide beta-glucuronidase, encoded by 1116124.3.1951_56.peg.
- H2O + Losartan-N1-glucuronide → D-glucuronate + H+ + Losartan in the cytosol. Losartan-N1-glucuronide beta-glucuronidase, encoded by 1116124.3.1951_56.peg.
- H2O + Losartan-M4 (glucuronide derivative) → D-glucuronate + H+ + Losartan-E3174/ losartan-M6 in the cytosol. Losartan-M4 (glucuronide derivative) beta-glucuronidase, encoded by 1116124.3.1951_56.peg.
- H2O + Losartan-N2-glucuronide / Losartan-M7 → D-glucuronate + H+ + Losartan in the cytosol. Losartan-N2-glucuronide / Losartan-M7 beta-glucuronidase, encoded by 1116124.3.1951_56.peg.
- H2O + Midazolam-Glucuronide → D-glucuronate + H+ + Midazolam in the cytosol. Midazolam-glucuronide beta-glucuronidase, encoded by 1116124.3.1951_56.peg.
- H2O + Midazolam Glucuronide → D-glucuronate + Midazolam in the cytosol. Midazolam Glucuronide beta-glucuronidase, encoded by 1116124.3.1951_56.peg.
- H2O + Misonidazole Glucuronide → D-glucuronate + Misonidazole in the cytosol. Misonidazole Glucuronide beta-glucuronidase, encoded by 1116124.3.1951_56.peg.
- H2O + Morphine 3-Glucuronide → D-glucuronate + H+ + Morphine in the cytosol. Morphine 3-Glucuronide beta-glucuronidase, encoded by 1116124.3.1951_56.peg.
- H2O + Morphine 6-Glucuronide → D-glucuronate + H+ + Morphine in the cytosol. Morphine 6-Glucuronide beta-glucuronidase, encoded by 1116124.3.1951_56.peg.
- H2O + Metronidazole Beta-D-Glucuronide → D-glucuronate + Metronidazole in the cytosol. Metronidazole Beta-D-Glucuronide beta-glucuronidase, encoded by 1116124.3.1951_56.peg.
- H2O + Nisoldipine (M5) Glucuronide → D-glucuronate + H+ + Nisoldipine (M5) in the cytosol. Nisoldipine (M5) Glucuronide beta-glucuronidase, encoded by 1116124.3.1951_56.peg.
- H2O + H+ + Norverapamil Glucuronide → D-glucuronate + Norverapamil in the cytosol. Norverapamil Glucuronide beta-glucuronidase, encoded by 1116124.3.1951_56.peg.
- Norverapamil [cytosol] → Norverapamil [periplasm]. beta-glucuronidase reaction product export Norverapamil, periplasmatic, no gene assigned.
- 3 H+ [periplasm] + 3 NADPH [cytosol] + Nitrazepam, Benzalin, Neozepam [periplasm] ⇌ 7-Amino Nitrozepam [periplasm] + 2 H2O [periplasm] + 3 NADP+ [cytosol]. Nitrazepam Microbiota nitroreduction, periplasmatic, no gene assigned.
- N-Hydroxylated Phenacetin Glucuronide + H2O → N-Hydroxylated Phenacetin + D-glucuronate in the cytosol. N-Hydroxylated Phenacetin Glucuronide beta-glucuronidase, encoded by 1116124.3.1951_56.peg.
- H2O + O-Desmethylepigalantamine Glucuronide → D-glucuronate + O-Desmethylepigalantamine in the cytosol. O-Desmethylepigalantamine Glucuronide beta-glucuronidase, encoded by 1116124.3.1951_56.peg.
- H2O + O-Desmethylgalantamine Glucuronide → D-glucuronate + O-Desmethylgalantamine in the cytosol. O-Desmethylgalantamine Glucuronide beta-glucuronidase, encoded by 1116124.3.1951_56.peg.
- H2O + Etravarine Monohydroxylated Glucuronide (M7) → D-glucuronate + H+ + Etravarine Monohydroxylated (M1, M2, M3) in the cytosol. Etravarine Monohydroxylated Glucuronide (M7) beta-glucuronidase, encoded by 1116124.3.1951_56.peg.
- H2O + Phenobarbital O-Glucuronide → D-glucuronate + P-Hydroxyphenobarbital in the cytosol. Phenobarbital O-Glucuronide beta-glucuronidase, encoded by 1116124.3.1951_56.peg.
- H2O + 3-(3-Hydroxyphenyl)Propionate Glucuronide → D-glucuronate + p-hydroxyphenylpropionic acid in the cytosol. 3-(3-Hydroxyphenyl)Propionate Glucuronide beta-glucuronidase, encoded by 1116124.3.1951_56.peg.
- H2O + Phenacetin Glucuronide → N-Hydroxylated Phenacetin + D-glucuronate in the cytosol. Phenacetin Glucuronide beta-glucuronidase, encoded by 1116124.3.1951_56.peg.
- H2O + Probenecid Acyl Beta-D-Glucuronide → D-glucuronate + H+ + Probenecid in the cytosol. Probenecid Acyl Beta-D-Glucuronide beta-glucuronidase, encoded by 1116124.3.1951_56.peg.
- H2O + Prontosil Glucuronide → D-glucuronate + Prontosil in the cytosol. Prontosil Glucuronide beta-glucuronidase, encoded by 1116124.3.1951_56.peg.
- H2O + Propranolol Glucuronide → D-glucuronate + Propranolol in the cytosol. Propranolol Glucuronide beta-glucuronidase, encoded by 1116124.3.1951_56.peg.
- H2O + Paroxetine Mii Glucuronide → D-glucuronate + H+ + Paroxetine Mii in the cytosol. Paroxetine Mii Glucuronide beta-glucuronidase, encoded by 1116124.3.1951_56.peg.
- H2O + Paroxetine Mi Glucuronide → D-glucuronate + H+ + Paroxetine Mi in the cytosol. Paroxetine Mi Glucuronide beta-glucuronidase, encoded by 1116124.3.1951_56.peg.
- 2 H2O + pitavastatin-glucuronide → 2 D-glucuronate + 2 H+ + pitavastatin in the cytosol. pitavastatin-glucuronide beta-glucuronidase, encoded by 1116124.3.1951_56.peg.
- H2O + pravastatin glucuronide → D-glucuronate + pravastatin in the cytosol. pravastatin glucuronide beta-glucuronidase, encoded by 1116124.3.1951_56.peg.
- H2O + Lactam N-Glucuronide Of R406 → D-glucuronate + H+ + R406 in the cytosol. Lactam N-Glucuronide Of R406 beta-glucuronidase, encoded by 1116124.3.1951_56.peg.
- H2O + Glucuronide R529 → D-glucuronate + H+ + R529 in the cytosol. Glucuronide R529 beta-glucuronidase, encoded by 1116124.3.1951_56.peg.
- H2O + regorafenib-N-ß-glucuronide → D-glucuronate + H+ + Regorafenib in the cytosol. Regorafenib-glucuronide beta-glucuronidase, encoded by 1116124.3.1951_56.peg.
- H2O + Repaglinide Acyl-Beta-D-Glucuronide → D-glucuronate + H+ + Repaglinide in the cytosol. Repaglinide Acyl-Beta-D-Glucuronide beta-glucuronidase, encoded by 1116124.3.1951_56.peg.
- H2O + SKF 104557 Carbamyl Glucuronide → CO2 + D-glucuronate + H+ + SKF 104557 (N-Despropyl Ropinirole) in the cytosol. SKF 104557 Carbamyl Glucuronide beta-glucuronidase, encoded by 1116124.3.1951_56.peg.
- H2O + SKF 96990 Glucuronide → D-glucuronate + SKF 96990 in the cytosol. SKF 96990 Glucuronide beta-glucuronidase, encoded by 1116124.3.1951_56.peg.
- H2O + SKF 89124 Glucuronide → D-glucuronate + Hydroxy Ropinirole in the cytosol. SKF 89124 Glucuronide beta-glucuronidase, encoded by 1116124.3.1951_56.peg.
- 2 H2O + rosuvastatin-glucuronide → 2 D-glucuronate + 2 H+ + rosuvastatin in the cytosol. rosuvastatin-glucuronide beta-glucuronidase, encoded by 1116124.3.1951_56.peg.
- R-6-Hydroxywarfarin Glucuronate + H2O → R-6-Hydroxywarfarin + D-glucuronate + 2 H+ in the cytosol. R-6-Hydroxywarfarin Glucuronate beta-glucuronidase, encoded by 1116124.3.1951_56.peg.
- R-7-Hydroxy Warfarin Glucuronate + H2O → R-7-Hydroxywarfarin + D-glucuronate + 2 H+ in the cytosol. R-7-Hydroxy Warfarin Glucuronate beta-glucuronidase, encoded by 1116124.3.1951_56.peg.
- R-8-Hydroxywarfarin Glucuronate + H2O → R-8-Hydroxywarfarin + D-glucuronate + 2 H+ in the cytosol. R-8-Hydroxywarfarin Glucuronate beta-glucuronidase, encoded by 1116124.3.1951_56.peg.
- H2O + SCH 488128 → Ezetimibe + D-glucuronate in the cytosol. SCH 488128 beta-glucuronidase, encoded by 1116124.3.1951_56.peg.
- H2O + SCH 57871 Glucuronide → D-glucuronate + SCH 57871 in the cytosol. SCH 57871 Glucuronide beta-glucuronidase, encoded by 1116124.3.1951_56.peg.
- 2-Demethylmenaquinol 8 [cytosol] + selenate [periplasm] → 2-Demethylmenaquinone 8 [cytosol] + H2O [periplasm] + selenite [periplasm]. Selenate reductase (2-demethylmenaquinone), periplasmatic, no gene assigned.
- Menaquinol 8 [cytosol] + selenate [periplasm] → H2O [periplasm] + Menaquinone 8 [cytosol] + selenite [periplasm]. Selenate reductase (Menaquinol), periplasmatic, no gene assigned.
- H2O + Nw 1689 Acyl Glucuronide → D-glucuronate + H+ + Nw 1689 (N-Dealkylated Safinamide) in the cytosol. Nw 1689 Acyl Glucuronide beta-glucuronidase, encoded by 1116124.3.1951_56.peg.
- H2O + Sulfathiazole Glucuronide → D-glucuronate + Sulfathiazole in the cytosol. Sulfathiazole Glucuronide beta-glucuronidase, encoded by 1116124.3.1951_56.peg.
- H2O + simvastatin-acyl-glucuronide → D-glucuronate + H+ + simvastatin dihydroxy acid form in the cytosol. simvastatin-acyl-glucuronide beta-glucuronidase, encoded by 1116124.3.1951_56.peg.
- H2O + 2-Sulfamoylacetylphenol Glucuronide → D-glucuronate + H+ + 2-Sulfamoylacetylphenol in the cytosol. 2-Sulfamoylacetylphenol Glucuronide beta-glucuronidase, encoded by 1116124.3.1951_56.peg.
- H2O + SN38 glucuronide → D-glucuronate + H+ + SN-38 in the cytosol. SN38 glucuronide beta-glucuronidase, encoded by 1116124.3.1951_56.peg.
- H2O + Sulfinpyrazone Glucuronide → D-glucuronate + Sulfinpyrazone in the cytosol. Sulfinpyrazone Glucuronide beta-glucuronidase, encoded by 1116124.3.1951_56.peg.
- H2O + Sulfinpyrazone Sulfone Glucuronide → D-glucuronate + Sulfinpyrazone Sulfone in the cytosol. Sulfinpyrazone Sulfone Glucuronide beta-glucuronidase, encoded by 1116124.3.1951_56.peg.
- H2O + Sitagliptin M3 (Ether Glucuronide Conjugate Of A Hydroxylated Derivative) → D-glucuronate + Sitagliptin in the cytosol. Sitagliptin M3 (Ether Glucuronide Conjugate Of A Hydroxylated Derivative) beta-glucuronidase, encoded by 1116124.3.1951_56.peg.
- H2O + H+ + Sitagliptin M4 (N-Carbomyl Glucuronide Conjugate) → CO2 + D-glucuronate + Sitagliptin in the cytosol. Sitagliptin M4 (N-Carbomyl Glucuronide Conjugate) beta-glucuronidase, encoded by 1116124.3.1951_56.peg.
- S-4-Hydroxywarfarin Glucuronate + H2O → S-4-Hydroxywarfarin + D-glucuronate + 2 H+ in the cytosol. S-4-Hydroxywarfarin Glucuronate beta-glucuronidase, encoded by 1116124.3.1951_56.peg.
- S-6-Hydroxywarfarin Glucuronate + H2O → S-6-Hydroxywarfarin + D-glucuronate + 2 H+ in the cytosol. S-6-Hydroxywarfarin Glucuronate beta-glucuronidase, encoded by 1116124.3.1951_56.peg.
- H2O + N-(2-Methyl-3-Chlorophenyl)-Anthranilic Acid → D-glucuronate + H+ + Tolfenamic Acid in the cytosol. N-(2-Methyl-3-Chlorophenyl)-Anthranilic Acid beta-glucuronidase, encoded by 1116124.3.1951_56.peg.
- H2O + Troglitazone Glucuronide → D-glucuronate + Troglitazone in the cytosol. Troglitazone Glucuronide beta-glucuronidase, encoded by 1116124.3.1951_56.peg.
- 2 H+ [periplasm] + NADH [cytosol] + NADP+ [cytosol] → 2 H+ [cytosol] + NAD+ [cytosol] + NADPH [cytosol]. NAD(P) transhydrogenase, periplasmatic (EC 1.6.1.1), no gene assigned.
- H2O + N-(2-Hydroxymethyl-3-Chlorophenyl)-Anthranilic Acid → D-glucuronate + H+ + Tolfenamic Acid 2 in the cytosol. N-(2-Hydroxymethyl-3-Chlorophenyl)-Anthranilic Acid beta-glucuronidase, encoded by 1116124.3.1951_56.peg.
- H2O + N-(2-Hydroxymethyl-3-Chloro-4-Hydroxyphenyl)-Anthranilic Acid → D-glucuronate + H+ + Tolfenamic Acid 2A in the cytosol. N-(2-Hydroxymethyl-3-Chloro-4-Hydroxyphenyl)-Anthranilic Acid beta-glucuronidase, encoded by 1116124.3.1951_56.peg.
- H2O + N-(2-Formyl-3-Chlorophenyl) Anthranilic Acid → D-glucuronate + H+ + Tolfenamic Acid 3 in the cytosol. N-(2-Formyl-3-Chlorophenyl) Anthranilic Acid beta-glucuronidase, encoded by 1116124.3.1951_56.peg.
- H2O + Tolfenamic Acid M4A → D-glucuronate + H+ + Tolfenamic Acid 1A in the cytosol. Tolfenamic Acid M4A beta-glucuronidase, encoded by 1116124.3.1951_56.peg.
- H2O + N-(2-Methyl-3- Chloro-4-Hydroxyphenyl)-Anthranilic Acid → D-glucuronate + H+ + Tolfenamic Acid 1A in the cytosol. N-(2-Methyl-3- Chloro-4-Hydroxyphenyl)-Anthranilic Acid beta-glucuronidase, encoded by 1116124.3.1951_56.peg.
- H2O + Tolfenamic Acid M5A → D-glucuronate + Tolfenamic Acid 1B in the cytosol. Tolfenamic Acid M5A beta-glucuronidase, encoded by 1116124.3.1951_56.peg.
- H2O + Tolfenamic Acid M5B → D-glucuronate + N-(2-Methyl-3-Chloro-5-Hydroxyphenyl)-Anthranilic Acid in the cytosol. Tolfenamic Acid M5B beta-glucuronidase, encoded by 1116124.3.1951_56.peg.
- H2O + N-(2-Methyl-3-Chloro-5-Hydroxyphenyl)-Anthranilic Acid → D-glucuronate + H+ + Tolfenamic Acid 1B in the cytosol. N-(2-Methyl-3-Chloro-5-Hydroxyphenyl)-Anthranilic Acid beta-glucuronidase, encoded by 1116124.3.1951_56.peg.
- H2O + N-(2-Carboxy-3-Chlorophenyl)-Anthranilic Acid → D-glucuronate + H+ + Tolfenamic Acid 4 in the cytosol. N-(2-Carboxy-3-Chlorophenyl)-Anthranilic Acid beta-glucuronidase, encoded by 1116124.3.1951_56.peg.
- H2O + N-(2-Methyl-3-Chloro-4-Metoxyphenyl)-Anthranilic Acid → D-glucuronate + H+ + Tolfenamic Acid 1X in the cytosol. N-(2-Methyl-3-Chloro-4-Metoxyphenyl)-Anthranilic Acid beta-glucuronidase, encoded by 1116124.3.1951_56.peg.
- H2O + Telmisartan Glucuronide → D-glucuronate + H+ + Telmisartan in the cytosol. Telmisartan Glucuronide beta-glucuronidase, encoded by 1116124.3.1951_56.peg.
- H2O + Tolcapone N-Acetyl Amino Glucuronide → D-glucuronate + Tolcapone N-Acetyl Amino Metabolite in the cytosol. Tolcapone N-Acetyl Amino Glucuronide beta-glucuronidase, encoded by 1116124.3.1951_56.peg.
- H2O + Tolcapone Amine Glucuronide → D-glucuronate + Tolcapone Amine Derivative in the cytosol. Tolcapone Amine Glucuronide beta-glucuronidase, encoded by 1116124.3.1951_56.peg.
- H2O + Tolcapone 3-Beta-D-Glucuronide → D-glucuronate + Tolcapone in the cytosol. Tolcapone 3-Beta-D-Glucuronide beta-glucuronidase, encoded by 1116124.3.1951_56.peg.
- H2O + Tempol 1-O-Glucuronide And 4-O-Glucoside → D-glucuronate + H+ + Tempol 4-O-Glucoside in the cytosol. Tempol 1-O-Glucuronide And 4-O-Glucoside beta-glucuronidase, encoded by 1116124.3.1951_56.peg.
- H2O + Tempol 4-O-Glucuronide → D-glucuronate + H+ + Tempol Hydroxylamine in the cytosol. Tempol 4-O-Glucuronide beta-glucuronidase, encoded by 1116124.3.1951_56.peg.
- H2O + thiomethyl-sulphoxide-acetaminophen-glucuronide → D-glucuronate + thiomethyl-sulphoxide-conjugate-acetaminophen in the cytosol. thiomethyl-sulphoxide-acetaminophen-glucuronide beta-glucuronidase, encoded by 1116124.3.1951_56.peg.
- 2 S-Adenosyl-L-homocysteine + Eltrombopag M3 (Glucuronide Conjugate) + 4 H+ + 2 NADH → 2 S-Adenosyl-L-methionine + D-glucuronate + 2 NAD+ + Sb-611855 (Intermediate Of M3) in the cytosol. Eltrombopag M3 (Glucuronide Conjugate) beta-glucuronidase, encoded by 1116124.3.1951_56.peg.
- S-Adenosyl-L-methionine + glucuronide-conjugate of 3-methoxy-acetaminophen + H2O → 3-methoxy-acetaminophen + S-Adenosyl-L-homocysteine + D-glucuronate + H+ in the cytosol. glucuronide-conjugate of 3-methoxy-acetaminophen beta-glucuronidase, encoded by 1116124.3.1951_56.peg.

Genes: 1116124.3.1951_56.peg, 1116124.3.1755_48.peg, 1116124.3.477.peg